Transport, Outer Membrane in Escherichia coli str. K-12 substr. MG1655
Subsystem of ECO_iJO1366 (wbryant/incognito), a genome-scale metabolic model of Escherichia coli str. K-12 substr. MG1655. It holds 46 reactions and 24 genes.

reaction | equation | compartment | EC | gene rule | PMID
1,4-alpha-D-glucan transport via diffusion (extracellular to periplasm) irreversible | 1,4-alpha-D-glucan [extracellular] -> 1,4-alpha-D-glucan [periplasm] | several | 2.4.1.161 | lamB | -
N-acetylneuraminate transport via diffusion (extracellular to periplasm) | N-Acetylneuraminate [extracellular] <-> N-Acetylneuraminate [periplasm] | several | - | nanC or ompF or ompC | -
adenosine transport via diffusion (extracellular to periplasm) | Adenosine [extracellular] <-> Adenosine [periplasm] | several | - | tsx | -
Adenosylcobalimin transport via ton system (extermal) | Adenosylcobalamin [extracellular] + H+ [periplasm] -> H+ [cytoplasm] + Adenosylcobalamin [periplasm] | several | - | btuB and (tonB and exbD and exbB) | -
aerobactin secretion (to extracellular) | aerobactin minus Fe3 [periplasm] + H+ [periplasm] -> H+ [cytoplasm] + aerobactin minus Fe3 [extracellular] | several | - | - | -
aerobactin transport via ton system (extracellular) | Aerobactin [extracellular] + H+ [periplasm] -> H+ [cytoplasm] + Aerobactin [periplasm] | several | - | - | -
Cobinamide transport via ton system (extermal) | Cobinamide [extracellular] + H+ [periplasm] -> H+ [cytoplasm] + Cobinamide [periplasm] | several | - | btuB and (tonB and exbD and exbB) | -
Cob(1)alamin transport via ton system (extermal) | Cob(I)alamin [extracellular] + H+ [periplasm] -> H+ [cytoplasm] + Cob(I)alamin [periplasm] | several | - | btuB and (tonB and exbD and exbB) | -
Chloramphenicol transport via TolC system | Chloramphenicol [periplasm] + H+ [periplasm] -> H+ [cytoplasm] + Chloramphenicol [extracellular] | several | - | (acrA and acrB and tolC) or (acrA and acrD and tolC) | -
Coprogen transport via ton system (extracellular) | coprogen [extracellular] + H+ [periplasm] -> H+ [cytoplasm] + coprogen [periplasm] | several | - | fhuE and (tonB and exbD and exbB) | -
copper transport out via proton antiport | Cu+ [cytoplasm] + H+ [extracellular] -> H+ [cytoplasm] + Cu+ [extracellular] | several | - | cusC and cusF and cusB and cusA | -
deoxyadenosine transport via diffusion (extracellular to periplasm) | Deoxyadenosine [extracellular] <-> Deoxyadenosine [periplasm] | several | - | tsx | -
deoxycytidine transport via diffusion (extracellular to periplasm) | Deoxycytidine [extracellular] <-> Deoxycytidine [periplasm] | several | - | tsx | -
Fatty acid (dodecanoate) transport via facilitated irreversible diffusion (extracellular to periplasm) | Dodecanoate (n-C12:0) [extracellular] -> Dodecanoate (n-C12:0) [periplasm] | several | - | fadL | -
Doxorubicin transport via TolC system | doxorubicin [periplasm] + H+ [periplasm] -> H+ [cytoplasm] + doxorubicin [extracellular] | several | - | (acrA and acrB and tolC) or (acrA and acrD and tolC) | -
deoxyuridine transport via diffusion (extracellular to periplasm) | Deoxyuridine [extracellular] <-> Deoxyuridine [periplasm] | several | - | tsx | -
ferric-dicitrate transport via ton system (extracellular) | Fe(III)dicitrate [extracellular] + H+ [periplasm] -> H+ [cytoplasm] + Fe(III)dicitrate [periplasm] | several | - | fecA and (tonB and exbD and exbB) | -
ferric 2,3-dihydroxybenzoylserine transport via ton system (extracellular) | ferric 2,3-dihydroxybenzoylserine [extracellular] + H+ [periplasm] -> H+ [cytoplasm] + ferric 2,3-dihydroxybenzoylserine [periplasm] | several | - | (fiu and (tonB and exbD and exbB)) or (cirA and (tonB and exbD and exbB)) | -
Fe(III)hydroxamine transport via ton system (extracellular) | Fe(III)hydroxamate [extracellular] + H+ [periplasm] -> H+ [cytoplasm] + Fe(III)hydroxamate [periplasm] | several | - | fhuA and (tonB and exbD and exbB) | -
ferrichrome transport via ton system (extracellular) | Ferrichrome [extracellular] + H+ [periplasm] -> H+ [cytoplasm] + Ferrichrome [periplasm] | several | - | fhuA and (tonB and exbD and exbB) | -
Fe-enterobactin transport via ton system (extracellular) | Fe-enterobactin [extracellular] + H+ [periplasm] -> H+ [cytoplasm] + Fe-enterobactin [periplasm] | several | - | fepA and (tonB and exbD and exbB) | -
ferroxamine transport via ton system (extracellular) | ferroxamine [extracellular] + H+ [periplasm] -> H+ [cytoplasm] + ferroxamine [periplasm] | several | - | fhuA and (tonB and exbD and exbB) | -
Fusidic acid transport via TolC system | fusidic acid [periplasm] + H+ [periplasm] -> H+ [cytoplasm] + fusidic acid [extracellular] | several | - | (acrA and acrB and tolC) or (acrA and acrD and tolC) | -
D-glucose transport via diffusion (extracellular to periplasm) irreversible | D-Glucose [extracellular] -> D-Glucose [periplasm] | several | - | lamB | -
Guanine transport via diffusion (extracellular to periplasm) | Guanine [extracellular] <-> Guanine [periplasm] | several | - | tsx | -
Hexadecanoate transport via facilitated irreversible diffusion (extracellular to periplasm) | Hexadecanoate (n-C16:0) [extracellular] -> Hexadecanoate (n-C16:0) [periplasm] | several | - | fadL | -
Hexadecenoate transport via facilitated irreversible diffusion (extracellular to periplasm) | Hexadecenoate (n-C16:1) [extracellular] -> Hexadecenoate (n-C16:1) [periplasm] | several | - | fadL | -
inosine transport via diffusion (extracellular to periplasm) | Inosine [extracellular] <-> Inosine [periplasm] | several | - | tsx | -
maltohexaose transport via diffusion (extracellular to periplasm) irreversible | Maltohexaose [extracellular] -> Maltohexaose [periplasm] | several | - | lamB | -
maltopentaoseMaltotriose transport via diffusion (extracellular to periplasm) irreversible | Maltopentaose [extracellular] -> Maltopentaose [periplasm] | several | - | lamB | -
Maltotriose transport via diffusion (extracellular to periplasm) irreversible | Maltotriose [extracellular] -> Maltotriose [periplasm] | several | - | lamB | -
maltotetraoseMaltotriose transport via diffusion (extracellular to periplasm) irreversible | Maltotetraose [extracellular] -> Maltotetraose [periplasm] | several | - | lamB | -
maltoseMaltotriose transport via diffusion (extracellular to periplasm) irreversible | Maltose [extracellular] -> Maltose [periplasm] | several | - | lamB | -
Minocycline transport via TolC system | H+ [periplasm] + minocycline [periplasm] -> H+ [cytoplasm] + minocycline [extracellular] | several | - | (acrA and acrB and tolC) or (acrA and acrD and tolC) | -
myo-inositol phosphate transport via diffusion (extracellular to periplasm) | myo-Inositol hexakisphosphate [extracellular] -> myo-Inositol hexakisphosphate [periplasm] | several | - | - | -
Octadecanoate transport via facilitated irreversible diffusion (extracellular to periplasm) | octadecanoate (n-C18:0) [extracellular] -> octadecanoate (n-C18:0) [periplasm] | several | - | fadL | -
Octadecenoate (n-C18:1) transport via facilitated irreversible diffusion (extracellular to periplasm) | octadecenoate (n-C18:1) [extracellular] -> octadecenoate (n-C18:1) [periplasm] | several | - | fadL | -
protoheme transport irreversible out via diffusion (periplasm to extracellular) | Protoheme [periplasm] -> Protoheme [extracellular] | several | - | - | -
Tetradecanoate transport via facilitated irreversible diffusion (extracellular to periplasm) | tetradecanoate (n-C14:0) [extracellular] -> tetradecanoate (n-C14:0) [periplasm] | several | - | fadL | -
Tetradecenoate transport via facilitated irreversible diffusion (extracellular to periplasm) | tetradecenoate (n-C14:1) [extracellular] -> tetradecenoate (n-C14:1) [periplasm] | several | - | fadL | -
Tetracycline transport via TolC system | H+ [periplasm] + tetracycline [periplasm] -> H+ [cytoplasm] + tetracycline [extracellular] | several | - | (acrA and acrB and tolC) or (acrA and acrD and tolC) | -
uridine transport via diffusion (extracellular to periplasm) | Uridine [extracellular] <-> Uridine [periplasm] | several | - | tsx | -
Novobiocin transport via diffusion (extracellular to periplasm) | novobiocin [extracellular] <-> novobiocin [periplasm] | several | - | none (spontaneous) | -
Novobiocin transport via TolC system | H+ [periplasm] + novobiocin [periplasm] -> H+ [cytoplasm] + novobiocin [extracellular] | several | - | (acrA and acrB and tolC) or (acrA and acrD and tolC) | -
Rifampin transport via diffusion (extracellular to periplasm) | rifampin [extracellular] <-> rifampin [periplasm] | several | - | none (spontaneous) | -
Rifampin transport via TolC system | H+ [periplasm] + rifampin [periplasm] -> H+ [cytoplasm] + rifampin [extracellular] | several | - | (acrA and acrB and tolC) or (acrA and acrD and tolC) | -